Reactions with no subsystem in Sutterella wadsworthensis 1 (metagenomic species pangenome msp_0092) (part 2 of 3)
Subsystem of Gut microbiome atlas model msp_0092, a genome-scale metabolic model of Sutterella wadsworthensis 1 (metagenomic species pangenome msp_0092). It holds 450 reactions.

- NADH + 2-Oxoglutarate + H+ → NAD + 2-Hydroxyglutarate in the cytosol. rxn11732 (EC 1.1.1.95), no gene assigned.
- NADP + H+ + Reducedferredoxin ⇌ NADPH + Oxidizedferredoxin in the cytosol. Ferredoxin:NADP+ oxidoreductase (EC 1.18.1.2), no gene assigned.
- 2 Oxidizedferredoxin + H2 → 2 H+ + 2 Reducedferredoxin in the cytosol. Reduced ferredoxin:H+ oxidoreductase (EC 1.12.7.2), no gene assigned.
- CoA + 2-Oxobutyrate + Oxidizedferredoxin ⇌ CO2 + H+ + Propionyl-CoA + Reducedferredoxin in the cytosol. 2-oxobutanoate:ferredoxin 2-oxidoreductase (CoA-propionylating) (EC 1.2.7.1, 1.2.7.2), no gene assigned.
- CoA + Pyruvate + Oxidizedferredoxin → CO2 + Acetyl-CoA + H+ + Reducedferredoxin in the cytosol. rxn05938 (EC 1.2.7.1), no gene assigned.
- H2O + R-S-Glutathione ⇌ L-Glutamate + R-S-Alanylglycine in the cytosol. (5-Glutamyl)-peptide:amino-acid 5-glutamyltransferase (EC 2.3.2.2), no gene assigned.
- D-mannose-6-phosphate ⇌ D-fructose-6-phosphate in the cytosol. D-Mannose-6-phosphate ketol-isomerase (EC 5.3.1.8), no gene assigned.
- CTP + D-fructose-6-phosphate → CDP + D-fructose-1,6-bisphosphate in the cytosol. CTP:D-fructose-6-phosphate 1-phosphotransferase (EC 2.7.1.11), no gene assigned.
- UTP + D-fructose-6-phosphate → UDP + D-fructose-1,6-bisphosphate in the cytosol. UTP:D-fructose-6-phosphate 1-phosphotransferase (EC 2.7.1.11), no gene assigned.
- ITP + D-fructose-6-phosphate → IDP + D-fructose-1,6-bisphosphate in the cytosol. ITP:D-fructose-6-phosphate 1-phosphotransferase (EC 2.7.1.11), no gene assigned.
- AMP + ITP ⇌ ADP + IDP in the cytosol. adentylate kinase (ITP) (EC 2.7.4.3), no gene assigned.
- D-glucose-6-phosphate ⇌ D-fructose-6-phosphate in the cytosol. D-Glucose-6-phosphate ketol-isomerase (EC 5.3.1.9), no gene assigned.
- H2O + cellobiose 6-phoshate → D-Glucose + D-glucose-6-phosphate in the cytosol. 6-Phospho-beta-D-glucosyl-(1,4)-D-gluxose glucohydrolase (EC 3.2.1.86), no gene assigned.
- Maltose + Maltohexaose ⇌ D-Glucose + Maltoheptaose in the cytosol. Amylomaltase (maltohexaose) (EC 2.4.1.25), no gene assigned.
- H2O + alpha-Methyl-D-glucoside ⇌ D-Glucose + Methanol in the cytosol. beta-glucosidase (methyl-alpha-D-glucoside) (EC 3.2.1.21), no gene assigned.
- H2O + beta-Methylglucoside ⇌ D-Glucose + Methanol in the cytosol. beta-glucosidase (EC 3.2.1.21), no gene assigned.
- H2O + Protein glutamate methyl ester ⇌ H+ + Methanol + Protein glutamate in the cytosol. Protein-L-glutamate-O4-methyl-ester acylhydrolase (EC 3.1.1.61), no gene assigned.
- S-Adenosyl-L-methionine + Protein glutamate → S-Adenosyl-homocysteine + Protein glutamate methyl ester in the cytosol. S-Adenosyl-L-methionine:protein-L-glutamate O-methyltransferase (EC 2.1.1.80), no gene assigned.
- H2O + Glycerophosphodiester → Alcohol + Glycerol-3-phosphate in the cytosol. Glycerophosphodiester glycerophosphohydrolase (EC 3.1.4.46), no gene assigned.
- H2O + Alcohol + R-S-S-R → 2 RSH + ROOH in the cytosol. thiol-containing-reductant:hydroperoxide oxidoreductase (EC 1.11.1.15), no gene assigned.
- 2 RSH + ROOH ⇌ H2O + ROH + R-S-S-R in the cytosol. thiol-containing-reductant:hydroperoxide oxidoreductase (EC 1.11.1.15), no gene assigned.
- Glycerol-3-phosphate + CDP-1,2-didodecanoylglycerol ⇌ CMP + Phosphatidylglycerophosphate didodecanoyl in the cytosol. Phosphatidylglycerol synthase (n-C12:0) (EC 2.7.8.5), no gene assigned.
- H2O + Phosphatidylglycerophosphate didodecanoyl → Phosphate + H+ + Phosphatidylglycerol didodecanoyl in the cytosol. phosphatidylglycerol phosphate phosphatase (n-C14:0) (EC 3.1.3.27), no gene assigned.
- Glycerol-3-phosphate + CDP-1,2-dihexadecanoylglycerol → CMP + Phosphatidylglycerophosphate dihexadecanoyl in the cytosol. Phosphatidylglycerol synthase (n-C16:0) (EC 2.7.8.5), no gene assigned.
- H2O + Phosphatidylglycerophosphate dihexadecanoyl → Phosphate + H+ + Phosphatidylglycerol dihexadecanoyl in the cytosol. phosphatidylglycerol phosphate phosphatase (n-C16:0) (EC 3.1.3.27), no gene assigned.
- Glycerol-3-phosphate + CDP-1,2-dihexadec-9-enoylglycerol ⇌ CMP + Phosphatidylglycerophosphate dihexadec-9-enoyl in the cytosol. Phosphatidylglycerol synthase (n-C16:1) (EC 2.7.8.5), no gene assigned.
- H2O + Phosphatidylglycerophosphate dihexadec-9-enoyl → Phosphate + H+ + Phosphatidylglycerol dihexadec-9-enoyl in the cytosol. phosphatidylglycerol phosphate phosphatase (n-C16:1) (EC 3.1.3.27), no gene assigned.
- H2O + Glycerone-phosphate → Phosphate + H+ + Glycerone in the cytosol. Glycerone phosphate phosphohydrolase (alkaline optimum) (EC 3.1.3.1), no gene assigned.
- 2 S + Dethiobiotin → BIOT + H2S in the cytosol. Dethiobiotin:sulfur sulfurtransferase (EC 2.8.1.6), no gene assigned.
- ATP + H+ + BIOT + Apo-[acetyl-CoA carboxylase] → PPi + AMP + Holo-[acetyl-CoA carboxylase] in the cytosol. Biotin:apo-[acetyl-CoA:carbondioxide ligase (ADP-forming)] ligase (EC 6.3.4.15), no gene assigned.
- H2O + sn-glycero-3-Phospho-1-inositol → Glycerol-3-phosphate + L-Inositol in the cytosol. sn-Glycero-3-phospho-1-inositol glycerophosphohydrolase (EC 3.1.4.44, 3.1.4.46), no gene assigned.
- H2O + Arylsulfate → Sulfate + H+ + Phenol in the cytosol. Phenol sulfate sulfohydrolase (EC 3.1.6.1), no gene assigned.
- H2O + Cystathionine ⇌ NH3 + Pyruvate + Homocysteine in the cytosol. Cystathionine L-homocysteine-lyase (deaminating) (EC 4.4.1.8), no gene assigned.
- TPP + ALCTT ⇌ Pyruvate + 2-Hydroxyethyl-ThPP in the cytosol. 2-Acetolactate pyruvate-lyase (carboxylating) (EC 2.2.1.6), no gene assigned.
- Pyruvate + H+ + Protein N-pros-phosphohistidine → Phosphoenolpyruvate + Protein histidine in the cytosol. Phosphoenolpyruvate:protein-L-histidine N-pros-phosphotransferase (EC 2.7.3.9), no gene assigned.
- Pyruvate + TTP ⇌ Phosphoenolpyruvate + dTDP in the cytosol. rxn90005 (EC 2.7.1.40), no gene assigned.
- CoA + Pyruvate + FMN + H+ → CO2 + Acetyl-CoA + FMNH2 in the cytosol. PDH2 (EC 1.2.7.1), no gene assigned.
- 5-10-Methylenetetrahydrofolate + dUMP + FMNH2 ⇌ FMN + Tetrahydrofolate + dTMP in the cytosol. TMDSf (EC 2.1.1.45), no gene assigned.
- NAD + Tetrahydrofolate → NADH + 3 H+ + Folate in the cytosol. 5,6,7,8-Tetrahydrofolate:NAD+ oxidoreductase (EC 1.5.1.3), no gene assigned.
- NADP + Tetrahydrofolate → NADPH + 3 H+ + Folate in the cytosol. 5,6,7,8-Tetrahydrofolate:NADP+ oxidoreductase (EC 1.5.1.3), no gene assigned.
- 2-Oxobutyrate + 2-Hydroxyethyl-ThPP → TPP + 2-Aceto-2-hydroxybutanoate in the cytosol. (S)-2-Aceto-2-hydroxybutanoate pyruvate-lyase (carboxylating) (EC 2.2.1.6), no gene assigned.
- TPP + D-Xylulose5-phosphate ⇌ Glyceraldehyde3-phosphate + 2-(1,2-Dihydroxyethyl)-TPP in the cytosol. D-xylulose-5-phosphate:thiamin diphosphate (EC 2.2.1.1, 2.2.1.3), no gene assigned.
- TPP + Sedoheptulose7-phosphate ⇌ ribose-5-phosphate + 2-(1,2-Dihydroxyethyl)-TPP in the cytosol. D-Sedoheptulose-7-phosphate:thiamin diphosphate (EC 2.2.1.1), no gene assigned.
- H2O + S-Ribosylhomocysteine → D-Ribose + Homocysteine in the cytosol. S-(5-deoxy-D-ribos-5-yl)-L-homocysteine homocysteine-lyase (EC 4.4.1.21), no gene assigned.
- H2O + Nebularine ⇌ D-Ribose + Purine in the cytosol. N-D-ribosylpurine ribohydrolase (EC 3.2.2.1), no gene assigned.
- Phosphate + H+ + Nebularine ⇌ Purine + Ribose 1-phosphate in the cytosol. Purine nucleoside:orthophosphate ribosyltransferase (EC 2.4.2.1), no gene assigned.
- Citrate ⇌ Isocitrate in the cytosol. citrate hydro-lyase (EC 4.2.1.3), no gene assigned.
- H2O + N-Acyl-D-glutamate → Carboxylic acid + D-Glutamate in the cytosol. N-Acyl-D-glutamate amidohydrolase (EC 3.5.1.82), no gene assigned.
- H2O + Lactose-6-phosphate → Phosphate + H+ + LACT in the cytosol. Lactose 6-phosphate galactohydrolase (EC 3.2.1.23), no gene assigned.
- H2O + LACT → D-Glucose + Galactose in the cytosol. Lactose galactohydrolase (EC 3.2.1.108, 3.2.1.23), no gene assigned.
- NAD + Dihydrolipoamide ⇌ NADH + H+ + Lipoamide in the cytosol. Dihydrolipoamide:NAD+ oxidoreductase (EC 1.8.1.4), no gene assigned.
- Glycine + H+ + Lipoamide ⇌ CO2 + S-aminomethyldihydrolipoamide in the cytosol. glycine-cleavage complex (lipoamide), mitochondrial (EC 1.4.4.2), no gene assigned.
- H2O + N-Acetyl-O-acetylneuraminate → Acetate + H+ + Neu5Ac in the cytosol. N-Acyl-O-acetylneuraminate O-acetylesterase (EC 3.1.1.53), no gene assigned.
- CTP + Sedoheptulose7-phosphate → CDP + Sedoheptulose 1,7-bisphosphate in the cytosol. CTP:Sedoheptulose 7-phosphate 1-phosphotransferase (EC 2.7.1.11), no gene assigned.
- UTP + Sedoheptulose7-phosphate → UDP + Sedoheptulose 1,7-bisphosphate in the cytosol. UTP:Sedoheptulose 7-phosphate 1-phosphotransferase (EC 2.7.1.11), no gene assigned.
- ITP + Sedoheptulose7-phosphate → IDP + Sedoheptulose 1,7-bisphosphate in the cytosol. ITP:Sedoheptulose 7-phosphate 1-phosphotransferase (EC 2.7.1.11), no gene assigned.
- NADH + H+ + 3-Oxo-2-methylpropanoate → NAD + 3-Hydroxyisobutyrate in the cytosol. 3-Hydroxy-2-methylpropanoate:NAD+ oxidoreductase (EC 1.1.1.31, 1.1.1.35), no gene assigned.
- NADPH + H+ + 5-Dehydroshikimate → NADP + Shikimate in the cytosol. Shikimate:NADP+ 5-oxidoreductase (EC 1.1.1.25), no gene assigned.
- H2O + Allantoin → H+ + Allantoate in the cytosol. Allantoin amidohydrolase (EC 3.5.2.5), no gene assigned.
- H2O + D-O-Phosphoserine → Phosphate + H+ + D-Serine in the cytosol. D-O-Phosphoserine phosphohydrolase (EC 3.1.3.3), no gene assigned.
- H2O + NAD + 2-Propyn-1-al → NADH + 2 H+ + Propynoate in the cytosol. 2-Propyn-1-al:NAD+ oxidoreductase (EC 1.2.1.3), no gene assigned.
- H+ + ALCTT ⇌ CO2 + ACTN in the cytosol. 2-Acetolactate carboxy-lyase (EC 4.1.1.5), no gene assigned.
- dTDPglucose ⇌ dTDP-galactose in the cytosol. dTDPglucose 4-epimerase (EC 5.1.3.2), no gene assigned.
- H2O + Galactosylglycerol → Glycerol + Galactose in the cytosol. Galactosylglycerol galactohydrolase (EC 3.2.1.23), no gene assigned.
- NAD + (S,S)-2,3-Butanediol ⇌ NADH + H+ + (S)-Acetoin in the cytosol. (S,S)-Butane-2,3-diol:NAD+ oxidoreductase (EC 1.1.1.76), no gene assigned.
- H2O + Digalactosylceramide → Galactose + Cerebroside in the cytosol. Digalactosylceramide galactohydrolase (EC 3.2.1.22), no gene assigned.
- H2O + N-Acetylmuramoyl-Ala ⇌ L-Alanine + N-Acetyl-D-muramoate in the cytosol. N-Acetylmuramoyl-Ala amidohydrolase (EC 3.5.1.28), no gene assigned.
- L-Alanine + GSH ⇌ Cys-Gly + 5-L-Glutamyl-L-alanine in the cytosol. g-glutamyltransferase (EC 2.3.2.2), no gene assigned.
- H2O + N-Acetylmuramoyl-Ala ⇌ L-Alanine + N-Acetylmuramate in the cytosol. N-Acetylmuramoyl-Ala amidohydrolase (EC 3.5.1.28), no gene assigned.
- H2O + 4-Methylumbelliferyl acetate → Acetate + H+ + Hymecromone in the cytosol. 4-Methylumbelliferyl-acetate acylhydrolase (EC 3.1.1.56), no gene assigned.
- Succinylbenzoyl-CoA → CoA + 1-4-Dihydroxy-2-naphthoate in the cytosol. O-Succinylbenzoyl-CoA 1,4-dihydroxy-2-naphthoate-lyase (EC 4.1.3.36), no gene assigned.
- H2O + Globoside → N-Acetyl-D-chondrosamine + Trihexosylceramide in the cytosol. Trihexosylceramide N-acetylhexosaminohydrolase (EC 3.2.1.52), no gene assigned.
- 3-Phospho-D-erythronate ⇌ H2O + Phosphoenol-4-deoxy-3-tetrulosonate in the cytosol. 3-Phospho-D-erythronate hydro-lyase (EC 4.2.1.11), no gene assigned.
- NADP + Phosphate + L-Glutamate1-semialdehyde ⇌ NADPH + L-Glutamyl 1-phosphate in the cytosol. (S)-4-Amino-5-oxopentanoate:NADP+ 5-oxidoreductase (EC 1.2.1.41), no gene assigned.
- H2O + Glycoprotein N-acetyl-D-glucosaminyl-phospho-D-mannose → N-Acetyl-D-glucosamine + Glycoprotein phospho-D-mannose in the cytosol. Glycoprotein-N-acetyl-D-glucosaminyl-phospho-D-mannose (EC 3.1.4.45), no gene assigned.
- ATP + N-Acetyl-D-glucosamine ⇌ ADP + N-Acetyl-D-glucosamine1-phosphate in the cytosol. ATP:N-acetyl-D-glucosamine 1-phosphotransferase (EC 2.7.1.162), no gene assigned.
- H2O + N-Acetyl-D-glucosamine1-phosphate → Phosphate + H+ + N-Acetyl-D-glucosamine in the cytosol. N-acetyl-D-glucosamine 1-phosphatase (periplasm) (EC 3.1.3.10), no gene assigned.
- UTP + N-Acetyl-D-glucosamine1-phosphate ⇌ PPi + UDP-N-acetyl-D-galactosamine in the cytosol. UDP-N-acetylglucosamine diphosphorylase (EC 2.7.7.23), no gene assigned.
- UDP-N-acetyl-D-galactosamine + D-Glucuronyl-N-acetyl-1,3-beta-D-galactosaminylproteoglycan ⇌ UDP + N-Acetyl-beta-D-galactosaminyl-1,4-beta-D-glucuronyl-N-acetyl-1,3- beta-D-galactosaminylproteoglycan in the cytosol. UDP-N-acetyl-D-galactosamine:D-glucuronyl-N-acetyl-1,3-beta-D- (EC 2.4.1.175), no gene assigned.
- H2O + UDP-N-acetyl-D-galactosamine → UMP + N-Acetyl-D-galactosamine 1-phosphate in the cytosol. UDP-N-acetyl-D-galactosamine pyrophosphohydrolase (periplasm) (EC 3.6.1.45), no gene assigned.
- Undecaprenylphosphate + UDP-N-acetylmuramoyl-L-alanyl-D-glutamyl-L-lysyl-D-alanyl-D-alanine ⇌ UMP + N-acetylmuramoyl-L-alanyl-D-glutamyl-L-lysyl-D-alanyl-D-alanine-diphosphoundecaprenol in the cytosol. UDPMurAc(oyl-L-Ala-D-gamma-Glu-L-Lys-D-Ala-D-Ala):undecaprenyl- (EC 2.7.8.13), no gene assigned.
- UDP-N-acetylglucosamine + N-acetylmuramoyl-L-alanyl-D-glutamyl-L-lysyl-D-alanyl-D-alanine-diphosphoundecaprenol ⇌ UDP + Undecaprenyl-diphospho-N-acetylmuramoyl-(N-acetylglucosamine)-L-alanyl-D-glutamyl-L-lysyl-D-alanyl-D-alanine in the cytosol. UDP-N-acetylglucosamine-N-acetylmuramyl-(pentapeptide)pyrophosphoryl-undecaprenol N-acetylglucosamine transferase (EC 2.4.1.227), no gene assigned.
- ATP + NH3 + Undecaprenyl-diphospho-N-acetylmuramoyl-(N-acetylglucosamine)-L-alanyl-D-glutamyl-L-lysyl-D-alanyl-D-alanine → ADP + Phosphate + H+ + Undecaprenyl-diphospho-N-acetylmuramoyl-(N-acetylglucosamine)-L-alanyl-D-glutaminyl-L-lysyl-D-alanyl-D-alanine in the cytosol. Undecaprenyl-diphospho-N-acetylmuramoyl-(N-acetylglucosamine)- (EC 6.3.1.2), no gene assigned.
- H2O + N-Acetyl-D-galactosamine 1-phosphate → Phosphate + H+ + N-Acetyl-D-chondrosamine in the cytosol. N-acetyl-D-galactosamine 1-phosphatase (periplasm) (EC 3.1.3.10), no gene assigned.
- H2O + Glycodeoxycholate ⇌ Glycine + Deoxycholate in the cytosol. Glycodeoxycholate amidohydrolase (EC 3.5.1.24), no gene assigned.
- H2O + L-Prolinylglycine ⇌ Glycine + L-Proline in the cytosol. aminopeptidase (pro-gly) (EC 3.4.11.2), no gene assigned.
- Glycine + H+ + L-Cysteine + D-Xylulose5-phosphate + O-Acetyl-L-homoserine → 3 H2O + CO2 + NH3 + Pyruvate + Acetate + GABA + 4-Methyl-5--2-phosphoethyl-thiazole in the cytosol. thiazole phosphate synthesis (xylulose 5-phosphate), yeast-specific, no gene assigned.
- Phosphate + Glycine + 2 H+ + trdrd → H2O + NH3 + Acetylphosphate + trdox in the cytosol. acetyl-phosphate ammonia:thioredoxin disulfide (EC 1.21.4.2), no gene assigned.
- H2O + Methanamine + Acetylphosphate + trdox ⇌ Phosphate + 2 H+ + Sarcosine + trdrd in the cytosol. acetyl-phosphate methylamine:thioredoxin disulfide (EC 1.21.4.3), no gene assigned.
- H2S2O3 + O-Acetyl-L-serine + trdrd → Acetate + Sulfite + L-Cysteine + trdox in the cytosol. cysteine synthase (Thiosulfate) (EC 4.2.99.8, 2.5.1.47, 2.5.1.49), no gene assigned.
- CTP + L-Cysteine + 4-phosphopantothenate → Phosphate + H+ + CDP + (R)-4'-Phosphopantothenoyl-L-cysteine in the cytosol. phosphopantothenate-cysteine ligase (EC 6.3.2.5), no gene assigned.
- trdrd + Ribonucleoside diphosphate → H2O + 2'-Deoxyribonucleoside diphosphate + trdox in the cytosol. 2'-Deoxyribonucleoside diphosphate:oxidized-thioredoxin (EC 1.17.4.1), no gene assigned.
- Ribonucleoside triphosphate + trdrd → H2O + 2'-Deoxyribonucleoside triphosphate + trdox in the cytosol. 2'-Deoxyribonucleoside triphosphate:oxydized-thioredoxin (EC 1.17.4.2), no gene assigned.
- Phosphate + 2 H+ + BET + trdrd → H2O + Acetylphosphate + (CH3)3N + trdox in the cytosol. acetyl-phosphate trimethylamine:thioredoxin disulfide (EC 1.21.4.4), no gene assigned.
- L-Proline + Ubiquinone-8 → H+ + 1-Pyrroline-5-carboxylate + Ubiquinol-8 in the cytosol. proline oxidase (EC 1.5.1.2), no gene assigned.
- H2O + Taurodeoxycholate ⇌ Taurine + Deoxycholate in the cytosol. Taurodeoxycholate amidohydrolase (EC 3.5.1.24), no gene assigned.
- H2O + ATP + Selenomethionine ⇌ Phosphate + PPi + Se-Adenosylselenomethionine in the cytosol. ATP:L-methione S-adenosyltransferase (EC 2.5.1.6), no gene assigned.
- NADPH + H+ + GDP-4-oxo-L-rhamnose → NADP + GDP-L-rhamnose in the cytosol. dTDP-6-deoxy-L-mannose:NADP+ 4-oxidoreductase (EC 1.1.1.133), no gene assigned.
- NAD + 5beta-Cholestane-3alpha,7alpha,26-triol ⇌ NADH + H+ + 3alpha,7alpha-Dihydroxy-5beta-cholestan-26-al in the cytosol. rxn03282 (EC 1.1.1.1), no gene assigned.
- H2O + NAD + 3alpha,7alpha-Dihydroxy-5beta-cholestan-26-al → NADH + 2 H+ + 3alpha,7alpha-Dihydroxy-5beta-cholestanate in the cytosol. 3alpha,7alpha-Dihydroxy-5beta-cholestan-26-al:NAD+ oxidoreductase (EC 1.2.1.3), no gene assigned.
- H2O + Se-Adenosylselenohomocysteine ⇌ Adenosine + Selenohomocysteine in the cytosol. Se-Adenosylselenohomocysteine hydrolase (EC 3.3.1.1), no gene assigned.
- ATP + NH3 + Undecaprenyl-diphospho-N-acetylmuramoyl--N-acetylglucosamine-L-ala-D-glu-meso-2-6-diaminopimeloyl-D-ala-D-ala → ADP + Phosphate + H+ + Undecaprenyl-diphospho-N-acetylmuramoyl-(N-acetylglucosamine)-L-alanyl-D-glutaminyl-meso-2,6-diaminopimeloyl-D-alanyl-D-alanine in the cytosol. Undecaprenyl-diphospho-N-acetylmuramoyl-(N-acetylglucosamine)- (EC 6.3.1.2), no gene assigned.
- H2O + GA1 → Galactose + GA2 in the cytosol. Gal-beta1->3GalNAc-beta1->4Gal-beta1->4Glc-beta1->1'Cer (EC 3.2.1.23), no gene assigned.
- H2O + GA2 → N-Acetyl-D-chondrosamine + LacCer in the cytosol. beta-D-Galactosyl-1,4-beta-D-glucosylceramide (EC 3.2.1.52), no gene assigned.
- HCN + Thioglycol ⇌ H+ + Ethanol + Thiocyanate in the cytosol. Mercaptoethanol:cyanide sulfurtransferase (EC 2.8.1.2), no gene assigned.
- trans-3-Chloro-2-propene-1-ol → 2 H+ + 3-Chloroallyl aldehyde in the cytosol. rxn03548 (EC 1.1.1.1), no gene assigned.
- H2O + 3-Chloroallyl aldehyde → 3 H+ + cis-3-Chloroacrylic acid in the cytosol. ADPglucose:sn-glycerol-3-phosphate 2-beta-D-glucosyltransferase (EC 1.2.1.3), no gene assigned.
- cis-3-Chloro-2-propene-1-ol → 2 H+ + 3-Chloroallyl aldehyde in the cytosol. rxn03549 (EC 1.1.1.1), no gene assigned.
- Isopentenyldiphosphate + all-trans-Hexaprenyl diphosphate → PPi + all-trans-Heptaprenyl diphosphate in the cytosol. trans-hexaprenyltranstransferase (EC 2.5.1.30), no gene assigned.
- NADH + 2 O2 + 2 NO → NAD + H+ + 2 Nitrate in the cytosol. nitric oxide, NAD(P)H2:oxygen oxidoreductase (EC 1.14.12.17), no gene assigned.
- 2 H+ + 2 Cytochrome c2+ + Nitrate → H2O + Nitrite + 2 Cytochrome c3+ in the cytosol. Nitrite:(acceptor) oxidoreductase (EC 1.7.99.4), no gene assigned.
- NADPH + 2 O2 + 2 NO → NADP + H+ + 2 Nitrate in the cytosol. nitric oxide, NADPH2:oxygen oxidoreductase (EC 1.14.12.17), no gene assigned.
- NADH + NH3 + Oxaloacetate + H+ → H2O + NAD + L-Aspartate in the cytosol. L-aspartate:NAD+ oxidoreductase (deaminating) (EC 1.4.1.21), no gene assigned.
- NADPH + NH3 + Oxaloacetate + H+ → H2O + NADP + L-Aspartate in the cytosol. L-aspartate:NADP+ oxidoreductase (deaminating) (EC 1.4.1.21), no gene assigned.
- Isopentenyldiphosphate + all trans Decaprenyl diphosphate → PPi + Bactoprenyl diphosphate in the cytosol. di-trans,poly-cis-decaprenyl-diphosphate:isopentenyl-diphosphate (EC 2.5.1.31), no gene assigned.
- Undecaprenyl-diphospho-N-acetylmuramoyl--N-acetylglucosamine-L-ala-D-glu-meso-2-6-diaminopimeloyl-D-ala-D-ala + two linked disacharide pentapeptide murein units (uncrosslinked, middle of chain) ⇌ Bactoprenyl diphosphate + three linked disacharide pentapeptide murein units (uncrosslinked, middle of chain) in the cytosol. murein polymerizing transglycosylase 2 (three linked units), no gene assigned.
- three linked disacharide pentapeptide murein units (uncrosslinked, middle of chain) ⇌ 2 D-Alanine + three disacharide linked murein units (pentapeptide crosslinked tetrapeptide (A2pm->D-ala) tetrapeptide corsslinked tetrapeptide (A2pm->D-ala)) (middle of chain) in the cytosol. murein crosslinking transpeptidase 1A:(A2pm->D-ala) (periplasm), no gene assigned.
- H2O + two disacharide linked murein units, pentapeptide crosslinked tetrapeptide (A2pm->D-ala) (middle of chain) ⇌ D-Alanine + two disacharide linked murein units, tetrapeptide corsslinked tetrapeptide (A2pm->D-ala) (middle of chain) in the cytosol. murein D,D-carboxypeptidase (murein5px4p) (periplasm) (EC 3.4.16.4), no gene assigned.
- H2O + three disacharide linked murein units (pentapeptide crosslinked tetrapeptide (A2pm->D-ala) tetrapeptide corsslinked tetrapeptide (A2pm->D-ala)) (middle of chain) ⇌ D-Alanine + three disacharide linked murein units (tetrapeptide crosslinked tetrapeptide (A2pm->D-ala) & tetrapeptide corsslinked tetrapeptide (A2pm->D-ala)) (middle of chain) in the cytosol. murein D,D-carboxypeptidase (murein5px4px4p) (periplasm) (EC 3.4.16.4), no gene assigned.
- H2O + two linked disacharide pentapeptide murein units (uncrosslinked, middle of chain) ⇌ D-Alanine + two linked disacharide pentapeptide and tetrapeptide murein units (uncrosslinked, middle of chain) in the cytosol. murein D,D-carboxypeptidase (murein5p5p) (periplasm) (EC 3.4.16.4), no gene assigned.
- H2O + two linked disacharide pentapeptide and tetrapeptide murein units (uncrosslinked, middle of chain) ⇌ D-Alanine + two linked disacharide tetrapeptide murein units (uncrosslinked, middle of chain) in the cytosol. murein D,D-carboxypeptidase (murein5p4p) (periplasm) (EC 3.4.16.4), no gene assigned.
- H2O + two linked disacharide pentapeptide and tripeptide murein units (uncrosslinked, middle of chain) ⇌ D-Alanine + two linked disacharide tetrapeptide and tripeptide murein units (uncrosslinked, middle of chain) in the cytosol. murein D,D-carboxypeptidase (murein5p3p) (periplasm) (EC 3.4.16.4), no gene assigned.
- H2O + two linked disacharide tetrapeptide murein units (uncrosslinked, middle of chain) ⇌ D-Alanine + two linked disacharide tetrapeptide and tripeptide murein units (uncrosslinked, middle of chain) in the cytosol. murein L,D-carboxypeptidase (murein4p4p) (periplasm) (EC 3.4.17.13), no gene assigned.
- H2O + two linked disacharide tetrapeptide and tripeptide murein units (uncrosslinked, middle of chain) ⇌ D-Alanine + two linked disacharide tripeptide murein units (uncrosslinked, middle of chain) in the cytosol. murein L,D-carboxypeptidase (murein4p3p) (periplasm) (EC 3.4.17.13), no gene assigned.
- H2O + two disacharide linked murein units, pentapeptide crosslinked tetrapeptide (A2pm->D-ala) (middle of chain) ⇌ two linked disacharide pentapeptide and tetrapeptide murein units (uncrosslinked, middle of chain) in the cytosol. murein D,D-endopeptidase (murein5px4p) (periplasm), no gene assigned.
- H2O + 5'-Ribonucleotide → Phosphate + H+ + Ribonucleoside in the cytosol. 5'-ribonucleotide phosphohydrolase (EC 3.1.3.5), no gene assigned.
- H2O + O2 + Prenyl-L-cysteine → H2O2 + L-Cysteine + Prenal in the cytosol. S-prenyl-L-cysteine:oxygen oxidoreductase (EC 1.8.3.5), no gene assigned.
- Phosphate + H+ + Glycogen ⇌ Glucose-1-phosphate + glycogen(n-1) in the cytosol. cpd00155 phosphorylase (EC 2.4.1.1), no gene assigned.
- Phosphate + H+ + branching glycogen ⇌ Glucose-1-phosphate + glycogen(n-1)branch in the cytosol. glycogen phosphorylase (EC 2.4.1.1), no gene assigned.
- H2O2 + 2 Cl- + 2 RH ⇌ 2 H2O + 2 RCl in the cytosol. Chloride:hydrogen-peroxide oxidoreductase (EC 1.11.1.10), no gene assigned.
- H2O2 + Cl- + RH ⇌ 2 H2O + RCl in the cytosol. chloride:hydrogen-peroxide oxidoreductase (EC 1.11.1.10), no gene assigned.
- H2O + NAD + RCHO → NADH + Carboxylic acid + 2 H+ in the cytosol. Aldehyde:NAD+ oxidoreductase (EC 1.2.1.3), no gene assigned.
- NADH + H+ + Ketone → NAD + Secondary alcohol in the cytosol. Secondary_alcohol:NAD+ oxidoreductase (EC 1.1.1.1), no gene assigned.
- H2O + Phosphate monoester → Phosphate + Alcohol + H+ in the cytosol. Orthophosphoric-monoester phosphohydrolase (alkaline optimum) (EC 3.1.3.1, 3.1.3.2), no gene assigned.
- H2O + Carboxylic ester → Carboxylic acid + Alcohol + H+ in the cytosol. Carboxylic-ester hydrolase (EC 3.1.1.1), no gene assigned.
- 2 S-Adenosyl-L-methionine + S + Dethiobiotin → 2 L-Methionine + BIOT + 2 5'-Deoxyadenosine in the cytosol. Dethiobiotin:sulfur sulfurtransferase (EC 2.8.1.6), no gene assigned.
- S-Adenosyl-L-methionine + Dihydroflavodoxin + [Formate C-acetyltransferase]-glycine ⇌ L-Methionine + 5'-Deoxyadenosine + Flavodoxin semiquinone + [Formate C-acetyltransferase]-glycin-2-yl radical in the cytosol. Formate acetyltransferase-glycine (EC 1.97.1.4), no gene assigned.
- 2 NADH + H+ + L-Histidine → H2O + 2 NAD + L-Histidinal in the cytosol. L-Histidinal:NAD+ oxidoreductase (EC 1.1.1.23), no gene assigned.
- O2 + (S)-2-Hydroxyacid → H2O2 + 2-Oxo acid in the cytosol. (S)-2-Hydroxy-acid:oxygen 2-oxidoreductase (EC 1.1.3.15), no gene assigned.
- H2O + Triglyceride → Carboxylic acid + H+ + 1,2-Diacyl-sn-glycerol in the cytosol. triacylglycerol acylhydrolase (EC 3.1.1.3, 3.1.1.34, 3.1.1.79), no gene assigned.
- H2O + 1,2-Diacyl-sn-glycerol → Carboxylic acid + H+ + 2-Glyceride in the cytosol. 1,2-Diacyl-sn-glycerol acylhydrolase (EC 3.1.1.3), no gene assigned.
- NADH + H+ + trans-2,3-Dehydroacyl-[acyl-carrier protein] → NAD + Acyl-[acyl-carrier protein] in the cytosol. acyl-[acyl-carrier-protein]:NAD+ oxidoreductase (EC 1.3.1.9), no gene assigned.
- NADPH + H+ + trans-2,3-Dehydroacyl-[acyl-carrier protein] → NADP + Acyl-[acyl-carrier protein] in the cytosol. Acyl-[acyl-carrier protein]:NADP+ oxidoreductase (A-specific) (EC 1.3.1.10, 1.3.1.39), no gene assigned.
- NADH + H+ + Q → NAD + QH2 in the cytosol. NADH:ubiquinone oxidoreductase (EC 1.6.5.3), no gene assigned.
- H2O + H+ + N-Carbamoyl-D-amino acid ⇌ CO2 + NH3 + D-Amino acid in the cytosol. N -Carbamoyl-D-amino acid amidohydrolase (EC 3.5.1.77), no gene assigned.
- H2O + Protein tyrosine phosphate → Phosphate + H+ + Protein tyrosine in the cytosol. Protein-tyrosine-phosphate phosphohydrolase (EC 3.1.3.48), no gene assigned.
- H2O + Protein glutamine → NH3 + Protein glutamate in the cytosol. Protein glutamine amidohydrolase (EC 3.5.1.44), no gene assigned.
- S-Adenosyl-L-methionine + DNA adenine → S-Adenosyl-homocysteine + H+ + DNA 6-methylaminopurine in the cytosol. rxn06285 (EC 2.1.1.72), no gene assigned.
- tRNA uridine → tRNA pseudouridine in the cytosol. tRNA-uridine uracilmutase (EC 5.4.99.12), no gene assigned.
- H2O + alpha-L-Fucoside → Alcohol + L-Fucose in the cytosol. alpha-L-fucoside fucohydrolase (EC 3.2.1.51), no gene assigned.
- (R)-3-Hydroxyacyl-CoA ⇌ H2O + cis-2,3-Dehydroacyl-CoA in the cytosol. (3R)-3-Hydroxyacyl-CoA hydro-lyase (EC 4.2.1.17), no gene assigned.
- H2O + ADP-D-ribosyl-[dinitrogen reductase] ⇌ ADP-D-ribose + [Dinitrogen reductase] in the cytosol. ADP-D-ribosyl-[dinitrogen reductase] ADPribosylhydrolase (EC 3.2.2.24), no gene assigned.
- ATP + [L-Glutamate:ammonia ligase (ADP-forming)] → PPi + Adenylyl-[L-glutamate:ammonia ligase (ADP-forming)] in the cytosol. ATP:[L-glutamate:ammonia ligase (ADP-forming)] adenylyltransferase (EC 2.7.7.42), no gene assigned.
- Base Q + tRNA guanine → H+ + Guanine + tRNA queuine in the cytosol. tRNA-guanine:queuine tRNA-ribosyltransferase (EC 2.4.2.29), no gene assigned.
- H2O + Monoamide of a dicarboxylic acid → NH3 + Dicarboxylate in the cytosol. Monoamide of a dicarboxylic acid amidohydrolase (EC 3.5.1.3), no gene assigned.
- H2O + (S)-2-Haloacid ⇌ 2 H+ + Halide + (R)-2-Hydroxyacid in the cytosol. (S)-2-haloacid halidohydrolase (EC 3.8.1.2, 3.8.1.10), no gene assigned.
- H2O + Monocarboxylic acid amide → NH3 + Carboxylic acid in the cytosol. Monocarboxylic acid amide amidohydrolase (EC 3.5.1.4), no gene assigned.
- NAD + Protein dithiol → NADH + H+ + Protein disulfide in the cytosol. NADH:protein-disulfide oxidoreductase (EC 1.8.1.8), no gene assigned.
- NADP + Protein dithiol ⇌ NADPH + H+ + Protein disulfide in the cytosol. NADPH:protein-disulfide oxidoreductase (EC 1.8.1.8), no gene assigned.